Cardiolipin Biosynthesis CL(22:6(4Z,7Z,10Z,13Z,16Z,19Z)/22:5(7Z,10Z,13Z,16Z,19Z)/14:0/18:0) (SMP0342362)

Organism: Mus musculus
Category: Metabolite Pathway / Metabolic

Summary
Cardiolipin (CL) is an important component of the inner mitochondrial membrane where it constitutes about 20% of the total lipid composition. It is essential for the optimal function of numerous enzymes that are involved in mitochondrial energy metabolism (Wikipedia). Cardiolipin biosynthesis occurs mainly in the mitochondria, but there also exists an alternative synthesis route for CDP-diacylglycerol that takes place in the endoplasmic reticulum. This second route may supplement this pathway. All membrane-localized enzymes are coloured dark green in the image. First, dihydroxyacetone phosphate (or glycerone phosphate) from glycolysis is used by the cytosolic enzyme glycerol-3-phosphate dehydrogenase [NAD(+)] to synthesize sn-glycerol 3-phosphate. Second, the mitochondrial outer membrane enzyme glycerol-3-phosphate acyltransferase esterifies an acyl-group to the sn-1 position of sn-glycerol 3-phosphate to form 1-acyl-sn-glycerol 3-phosphate (lysophosphatidic acid or LPA). Third, the enzyme 1-acyl-sn-glycerol-3-phosphate acyltransferase converts LPA into phosphatidic acid (PA or 1,2-diacyl-sn-glycerol 3-phosphate) by esterifying an acyl-group to the sn-2 position of the glycerol backbone. PA is then transferred to the inner mitochondrial membrane to continue cardiolipin synthesis. Fourth, magnesium-dependent phosphatidate cytidylyltransferase catalyzes the conversion of PA into CDP-diacylglycerol. Fifth, CDP-diacylglycerol--glycerol-3-phosphate 3-phosphatidyltransferase synthesizes phosphatidylglycerophosphate (PGP). Sixth, phosphatidylglycerophosphatase and protein-tyrosine phosphatase dephosphorylates PGP to form phosphatidylglycerol (PG). Last, cardiolipin synthase catalyzes the synthesis of cardiolipin by transferring a phosphatidyl group from a second CDP-diacylglycerol to PG. It requires a divalent metal cation cofactor.

References
PMID 3027100, PMID 3755721, PMID 3015943, PMID 1721057, PMID 16682971, PMID 16141072